recon2 (opencobra/cobratoolbox): Urea cycle
Organism: an organism or community that the file does not name
68 reactions and 25 genes.

1. acetylornithine deacetylase, EC 3.5.1.14, 3.5.1.16
   N(2)-acetyl-L-ornithine + water => acetate + ornithine  (cytosol)
   Genes: HGNC:177

2. RE2644
   N-acetyl-L-asparagine + water <=> acetate + L-asparagine  (cytosol)
   Genes: HGNC:24104

3. glycine amidinotransferase (c), EC 2.1.4.1
   L-argininium(1+) + glycine <=> guanidinoacetic acid + ornithine  (cytosol)
   Genes: HGNC:4175

4. guanidinoacetate N-methyltransferase (c), EC 2.1.1.2
   S-adenosyl-L-methionine + guanidinoacetic acid <=> S-adenosyl-L-homocysteine + creatine + proton  (cytosol)
   Genes: HGNC:4136

5. ATP Creatine kinase (c), EC 2.7.3.2
   ATP(4-) + creatine <=> ADP(3-) + proton + N-phosphocreatinate(2-)  (cytosol)
   Genes: (HGNC:1991 and HGNC:1994) or HGNC:1991 or HGNC:1994

6. Creatinine synthase
   N-phosphocreatinate(2-) => creatinine + hydrogenphosphate  (cytosol)

7. Creatine transport to/from mitochondria via diffusion
   creatine [cytosol] => creatine [mitochondrion]

8. ATP Creatine kinase, EC 2.7.3.2
   ATP(4-) + creatine <=> ADP(3-) + proton + N-phosphocreatinate(2-)  (mitochondrion)
   Genes: HGNC:1995 or HGNC:1996 or HGNC:31736

9. Phosphocreatine transport to/from mitochondria via diffusion
   N-phosphocreatinate(2-) [mitochondrion] => N-phosphocreatinate(2-) [cytosol]

10. Ornithine Decarboxylase, EC 4.1.1.17
   proton + ornithine => carbon dioxide + 1,4-butanediammonium  (cytosol)
   Genes: HGNC:8109

11. spermidine synthase, EC 2.5.1.16
   S-adenosylmethioninaminium + 1,4-butanediammonium => 5'-S-methyl-5'-thioadenosine + proton + spermidine(3+)  (cytosol)
   Genes: HGNC:11296

12. spermine synthase, EC 2.5.1.16, 2.5.1.22
   S-adenosylmethioninaminium + spermidine(3+) => 5'-S-methyl-5'-thioadenosine + proton + spermine(4+)  (cytosol)
   Genes: HGNC:11123 or HGNC:11296

13. RE0688
   water + dioxygen + spermine(4+) => spermine monoaldehyde + hydrogen peroxide + ammonium  (cytosol)
   Genes: HGNC:550

14. RE0827
   spermine monoaldehyde + water + dioxygen => spermine dialdehyde + hydrogen peroxide + ammonium  (cytosol)
   Genes: HGNC:550

15. RE2335
   spermine monoaldehyde + water + NAD(1-) <=> spermic acid 1 + 2 proton + NADH(2-)  (cytosol)

16. RE1897, EC 2.5.1.46
   NAD(1-) + spermidine(3+) <=> N-[(E)-4-ammoniobutylidene]propane-1,3-diaminium + proton + NADH(2-)  (cytosol)

17. RE1898
   N-[(E)-4-ammoniobutylidene]propane-1,3-diaminium <=> trimethylenediaminium + 1-pyrrolinium  (cytosol)

18. RE1899
   L-lysinium(1+) + spermidine(3+) <=> trimethylenediaminium + deoxyhypusine  (cytosol)

19. RE0691, EC 2.6.1.82
   4-ammoniobutanal <=> 1-pyrrolinium + water  (cytosol)

20. RE2333
   spermidine monoaldehyde 1 + water + NAD(1-) <=> putreanine + 2 proton + NADH(2-)  (cytosol)

21. RE2334
   N-(3-aminopropyl)-4-aminobutanal + water + NAD(1-) <=> isoputreanine + 2 proton + NADH(2-)  (cytosol)

22. RE0689
   water + dioxygen + spermidine(3+) => N-(3-aminopropyl)-4-aminobutanal + hydrogen peroxide + ammonium  (cytosol)
   Genes: HGNC:550

23. RE0690
   N-(3-aminopropyl)-4-aminobutanal + water + dioxygen => spermidine dialdehyde + hydrogen peroxide + ammonium  (cytosol)
   Genes: HGNC:550

24. RE0828
   water + dioxygen + spermidine(3+) => spermidine monoaldehyde 1 + hydrogen peroxide + ammonium  (cytosol)
   Genes: HGNC:550

25. RE3367
   spermidine monoaldehyde 1 + water + dioxygen => spermidine dialdehyde + hydrogen peroxide + ammonium  (cytosol)
   Genes: HGNC:550

26. RE1234
   acetyl-CoA(4-) + spermidine(3+) <=> N(1)-acetylspermidinium(2+) + coenzyme A(4-) + proton  (cytosol)

27. RE1236
   N(1)-acetylspermidinium(2+) + acetyl-CoA(4-) <=> N1,N8-diacetylspermidine + coenzyme A(4-) + proton  (cytosol)

28. RE1235
   acetyl-CoA(4-) + spermidine(3+) <=> coenzyme A(4-) + proton + N(8)-acetylspermidinium(2+)  (cytosol)

29. RE1240
   N(1)-acetylsperminium(3+) + acetyl-CoA(4-) <=> N(1),N(12)-diacetylsperminium(2+) + coenzyme A(4-) + proton  (cytosol)

30. RE1538, EC 1.5.3.13
   N(1),N(12)-diacetylsperminium(2+) + water + dioxygen => 3-acetamidopropanal + N(1)-acetylspermidinium(2+) + hydrogen peroxide  (cytosol)

31. RE1537, EC 1.5.3.13, 1.5.3.17
   N(1)-acetylspermidinium(2+) + water + dioxygen => 3-acetamidopropanal + hydrogen peroxide + 1,4-butanediammonium  (cytosol)

32. N-acetyl-g-glutamyl-phosphate reductase, irreversible, mitochondrial, EC 1.2.1.38
   N-acetyl-L-gamma-glutamyl phosphate(3-) + proton + NADPH(4-) => 2-acetamido-5-oxopentanoate + NADP(3-) + hydrogenphosphate  (mitochondrion)
   Genes: HGNC:9722

33. arginase, EC 3.5.3.1
   L-argininium(1+) + water => ornithine + Urea  (cytosol)
   Genes: HGNC:663 or HGNC:664

34. Urea transport via diffusion
   Urea [cytosol] <=> Urea [mitochondrion]
   Genes: HGNC:643

35. arginase (m), EC 3.5.3.1
   L-argininium(1+) + water => ornithine + Urea  (mitochondrion)
   Genes: HGNC:664

36. ornithine carbamoyltransferase, irreversible, EC 2.1.3.3
   carbamoyl phosphate(2-) + ornithine => L-citrulline + proton + hydrogenphosphate  (mitochondrion)
   Genes: HGNC:8512

37. ornithine transaminase reversible (m), EC 2.6.1.13
   2-oxoglutarate(2-) + ornithine <=> L-glutamic 5-semialdehyde + L-glutamate(1-)  (mitochondrion)
   Genes: HGNC:8091

38. L-Glutamate 5-semialdehyde:NAD+ oxidoreductase Arginine and proline metabolism EC:1.5.1.12, EC 1.2.1.88
   L-glutamic 5-semialdehyde + water + NAD(1-) <=> L-glutamate(1-) + 2 proton + NADH(2-)  (mitochondrion)
   Genes: HGNC:406

39. N-acteylglutamate synthase, mitochondrial, EC 2.3.1.1
   acetyl-CoA(4-) + L-glutamate(1-) => N-acetyl-L-glutamate(2-) + coenzyme A(4-) + proton  (mitochondrion)
   Genes: HGNC:17996

40. RE2032
   acetyl-CoA(4-) + L-asparagine <=> N-acetyl-L-asparagine + coenzyme A(4-) + proton  (mitochondrion)

41. glutamate 5-kinase (m), EC 2.7.2.11
   ATP(4-) + L-glutamate(1-) => ADP(3-) + L-gamma-glutamyl phosphate(2-)  (mitochondrion)
   Genes: HGNC:9722

42. glutamate-5-semialdehyde dehydrogenase (m), EC 1.2.1.41
   L-gamma-glutamyl phosphate(2-) + proton + NADPH(4-) => L-glutamic 5-semialdehyde + NADP(3-) + hydrogenphosphate  (mitochondrion)
   Genes: HGNC:9722

43. Sarcosine dehydrogenase (m)
   FAD + sarcosine + (6S)-5,6,7,8-tetrahydrofolate(2-) => FADH2(2-) + glycine + (6R)-5,10-methylenetetrahydrofolate(2-)  (mitochondrion)
   Genes: HGNC:10536

44. Carbon-dioxide:ammonia ligase (ADP-forming,carbamate-phosphorylating) Urea cycle and metabolism of amino groups / Nitrogen metabolism EC:6.3.4.16
   2 ATP(4-) + carbon dioxide + water + ammonium => 2 ADP(3-) + carbamoyl phosphate(2-) + 3 proton + hydrogenphosphate  (mitochondrion)

45. L-Glutamine:pyruvate aminotransferase Glutamate metabolism EC:2.6.1.15
   L-glutamine + pyruvate => 2-oxoglutaramate + L-alanine  (cytosol)

46. 2-Oxoglutaramate amidohydrolase Glutamate metabolism EC:3.5.1.3, EC 3.5.1.111
   2-oxoglutaramate + water => 2-oxoglutarate(2-) + ammonium  (cytosol)
   Genes: HGNC:29878

47. RE2034, EC 2.6.1.42
   L-alpha-aminobutyric acid + 2-oxoglutarate(2-) <=> 2-oxobutanoate + L-glutamate(1-)  (cytosol)

48. L-Glutamine:pyruvate aminotransferase Glutamate metabolism EC:2.6.1.15
   L-glutamine + pyruvate => 2-oxoglutaramate + L-alanine  (mitochondrion)

49. 2-Oxoglutaramate amidohydrolase Glutamate metabolism EC:3.5.1.3, EC 3.5.1.111
   2-oxoglutaramate + water => 2-oxoglutarate(2-) + ammonium  (mitochondrion)
   Genes: HGNC:29878

50. RE0688
   water + dioxygen + spermine(4+) => spermine monoaldehyde + hydrogen peroxide + ammonium  (extracellular space)
   Genes: HGNC:80

51. RE0827
   spermine monoaldehyde + water + dioxygen => spermine dialdehyde + hydrogen peroxide + ammonium  (extracellular space)
   Genes: HGNC:80

52. RE0688
   water + dioxygen + spermine(4+) => spermine monoaldehyde + hydrogen peroxide + ammonium  (peroxisome)
   Genes: HGNC:80

53. RE0827
   spermine monoaldehyde + water + dioxygen => spermine dialdehyde + hydrogen peroxide + ammonium  (peroxisome)
   Genes: HGNC:80

54. RE0689
   water + dioxygen + spermidine(3+) => N-(3-aminopropyl)-4-aminobutanal + hydrogen peroxide + ammonium  (extracellular space)
   Genes: HGNC:80

55. RE0690
   N-(3-aminopropyl)-4-aminobutanal + water + dioxygen => spermidine dialdehyde + hydrogen peroxide + ammonium  (extracellular space)
   Genes: HGNC:80

56. RE0828
   water + dioxygen + spermidine(3+) => spermidine monoaldehyde 1 + hydrogen peroxide + ammonium  (extracellular space)
   Genes: HGNC:80

57. RE3367
   spermidine monoaldehyde 1 + water + dioxygen => spermidine dialdehyde + hydrogen peroxide + ammonium  (extracellular space)
   Genes: HGNC:80

58. RE1238, EC 2.3.1.57
   acetyl-CoA(4-) + spermine(4+) <=> N(1)-acetylsperminium(3+) + coenzyme A(4-) + proton  (peroxisome)

59. RE1539, EC 1.5.3.13, 1.5.3.17
   N(1)-acetylsperminium(3+) + water + dioxygen => 3-acetamidopropanal + hydrogen peroxide + spermidine(3+)  (peroxisome)
   Genes: HGNC:20837

60. RE0689
   water + dioxygen + spermidine(3+) => N-(3-aminopropyl)-4-aminobutanal + hydrogen peroxide + ammonium  (peroxisome)
   Genes: HGNC:80

61. RE0690
   N-(3-aminopropyl)-4-aminobutanal + water + dioxygen => spermidine dialdehyde + hydrogen peroxide + ammonium  (peroxisome)
   Genes: HGNC:80

62. RE0828
   water + dioxygen + spermidine(3+) => spermidine monoaldehyde 1 + hydrogen peroxide + ammonium  (peroxisome)
   Genes: HGNC:80

63. RE3367
   spermidine monoaldehyde 1 + water + dioxygen => spermidine dialdehyde + hydrogen peroxide + ammonium  (peroxisome)
   Genes: HGNC:80

64. RE1538, EC 1.5.3.13
   N(1),N(12)-diacetylsperminium(2+) + water + dioxygen => 3-acetamidopropanal + N(1)-acetylspermidinium(2+) + hydrogen peroxide  (peroxisome)
   Genes: HGNC:20837

65. RE1537, EC 1.5.3.13, 1.5.3.17
   N(1)-acetylspermidinium(2+) + water + dioxygen => 3-acetamidopropanal + hydrogen peroxide + 1,4-butanediammonium  (peroxisome)
   Genes: HGNC:20837

66. RE1539, EC 1.5.3.13, 1.5.3.17
   N(1)-acetylsperminium(3+) + water + dioxygen => 3-acetamidopropanal + hydrogen peroxide + spermidine(3+)  (cytosol)

67. RE2040
   gama-L-glutamyl-L-alpha-aminobutyrate <=> 5-oxoprolinate + L-alpha-aminobutyric acid  (cytosol)

68. RE2041
   gama-glutamylglutathione <=> 5-oxoprolinate + glutathionate(1-)  (cytosol)